# Cardiolipin Biosynthesis CL(12:0/14:0/16:1(11Z)/22:1(9Z)) (PW006222)

Organism: Saccharomyces cerevisiae S288C
Source: YMDB

## Proteins
Probable 1-acyl-sn-glycerol-3-phosphate acyltransferase (SLC1, YDL052C, P33333); Glycerol-3-phosphate O-acyltransferase 1 (GPT1, YBL011W, P32784); Glycerol-3-phosphate O-acyltransferase 2 (GPT2, YKR067W, P36148); Lysophospholipid acyltransferase (ALE1, YOR175C, Q08548); CDP-diacylglycerol--glycerol-3-phosphate 3-phosphatidyltransferase (PGS1, YCL004W, P25578); Phosphatidate cytidylyltransferase (CDS1, YBR029C, P38221); Cardiolipin synthase (CRD1, YDL142C, Q07560); Lipase 5 (TGL5, YOR081C, Q12043); Lipase 4 (TGL4, YKR089C, P36165); Phosphatidylglycerophosphatase GEP4, mitochondrial (GEP4, YHR100C, P38812); Taz1p (N1NWI7); Cld1p (N1P9W4); Mitochondrial distribution and morphology protein 35 (MDM35, YKL053C-A, O60200); Mitochondrial distribution and morphology protein 10 (MDM10, YAL010C, P18409); Maintenance of mitochondrial morphology protein 1 (MMM1, YLL006W, P41800); Mitochondrial distribution and morphology protein 34 (MDM34, YGL219C, P53083); Phosphatidate cytidylyltransferase, mitochondrial (TAM41, YGR046W, P53230); Protein UPS1, mitochondrial (UPS1, YLR193C, Q05776); Lysophosphatidic acid:oleoyl-CoA acyltransferase 1 (LOA1, YPR139C, Q06508); Mitochondrial distribution and morphology protein 12 (MDM12, YOL009C, Q92328)

## Metabolites
Coenzyme A; Glycerol 3-phosphate; Pyrophosphate; LPA(16:0/0:0); Cytidine triphosphate; Palmityl-CoA; Dihydroxyacetone phosphate; Cytidine monophosphate; NADPH; NADP; hexadec-2-enoyl-CoA; palmitoyl-CoA; hydron; water; phosphate; PA(16:0/16:1(9Z)); CL(12:0/14:0/16:1(11Z)/22:1(9Z)); 1-MLCL(0:0/16:0/16:0/16:0); 2-MLCL(16:0/16:0/16:0/0:0); CDP-DG(12:0/14:0); CDP-DG(16:1(11Z)/22:1(9Z)); PA(12:0/14:0); PGP(16:0/16:0); PG(16:0/16:0); Glycerone phosphate

## Reactions of these enzymes among the pathway's metabolites
1. PA(12:0/14:0) + Hydrogen Ion + Cytidine triphosphate => Pyrophosphate + CDP-DG(12:0/14:0); enzyme: Phosphatidate cytidylyltransferase (CDS1), Phosphatidate cytidylyltransferase, mitochondrial (TAM41)
2. CDP-DG(12:0/14:0) + Glycerol 3-phosphate => PGP(16:0/16:0) + Hydrogen Ion + Cytidine monophosphate; enzyme: CDP-diacylglycerol--glycerol-3-phosphate 3-phosphatidyltransferase (PGS1)
3. PGP(16:0/16:0) + water => phosphate + PG(16:0/16:0); enzyme: Phosphatidylglycerophosphatase GEP4, mitochondrial (GEP4)
4. PG(16:0/16:0) + CDP-DG(16:1(11Z)/22:1(9Z)) => Cytidine monophosphate + Hydrogen Ion + CL(12:0/14:0/16:1(11Z)/22:1(9Z)); enzyme: Cardiolipin synthase (CRD1)
5. CL(12:0/14:0/16:1(11Z)/22:1(9Z)) => 1-MLCL(0:0/16:0/16:0/16:0); enzyme: Cld1p (N1P9W4)
6. 2-MLCL(16:0/16:0/16:0/0:0) => CL(12:0/14:0/16:1(11Z)/22:1(9Z)); enzyme: Taz1p (N1NWI7)